Pseudomonas_aeruginosa_W60856_SEED_model (liaochen1988/Source_code_for_Pseudomonas_Metabolomics_Paper): Alanine, aspartate and glutamate metabolism
Organism: Pseudomonas aeruginosa
18 reactions and 28 genes.
The model file names no subsystems; reactions are grouped by the subsystem or pathway that their identifiers have in BiGG, VMH, KEGG or MetaCyc, so a group may be only a fragment of its pathway.

reaction | equation | compartment | EC | gene rule | PMID
N-Acetyl-L-aspartate amidohydrolase | H2O + N-Acetyl-L-aspartate <-> Acetate + L-Aspartate | cytosol_0 | 3.5.1.15 | fig|287.6620.peg.5828 | -
L-Aspartic acid:oxygen oxidoreductase (deaminating) | H2O + O2 + L-Aspartate -> NH3 + H2O2 + Oxaloacetate | cytosol_0 | 1.4.3.16, 1.4.3.2 | fig|287.6620.peg.1597 | -
L-Aspartate:2-oxoglutarate aminotransferase | 2-Oxoglutarate + L-Aspartate <-> L-Glutamate + Oxaloacetate | cytosol_0 | 2.6.1.1 | fig|287.6620.peg.6366 or fig|287.6620.peg.292 or fig|287.6620.peg.5887 or fig|287.6620.peg.1744 or fig|287.6620.peg.865 | -
L glutamine D fructose 6 phosphate isomerase deaminating | L-Glutamine + D-fructose-6-phosphate <-> L-Glutamate + D-Glucosamine phosphate | cytosol_0 | 2.6.1.16 | fig|287.6620.peg.2824 | -
S 1 pyrroline 5 carboxylate NAD oxidoreductase | 2 H2O + NAD + 1-Pyrroline-5-carboxylate <-> NADH + L-Glutamate + H+ | cytosol_0 | 1.5.1.12 | fig|287.6620.peg.1618 | -
L-Glutamate:NAD+ oxidoreductase (deaminating) | H2O + NAD + L-Glutamate <-> NADH + NH3 + 2-Oxoglutarate + H+ | cytosol_0 | 1.4.1.2, 1.4.1.3, 1.4.1.4 | fig|287.6620.peg.2525 | -
4-Aminobutanoate:2-oxoglutarate aminotransferase | 2-Oxoglutarate + GABA <-> L-Glutamate + 4-Oxobutanoate | cytosol_0 | 2.6.1.19 | fig|287.6620.peg.290 or fig|287.6620.peg.716 | -
L-Glutamate:ammonia ligase (ADP-forming) | ATP + NH3 + L-Glutamate -> ADP + Phosphate + L-Glutamine + H+ | cytosol_0 | 6.3.1.2 | fig|287.6620.peg.6037 | -
L-aspartate:L-glutamine amido-ligase (AMP-forming) | H2O + ATP + L-Aspartate + L-Glutamine -> PPi + AMP + L-Glutamate + 2 H+ + L-Asparagine | cytosol_0 | 6.3.5.4 | fig|287.6620.peg.57 or fig|287.6620.peg.2076 or fig|287.6620.peg.3794 or fig|287.6620.peg.5909 or fig|287.6620.peg.2446 | -
L-Glutamate:NADP+ oxidoreductase (deaminating) | H2O + NADP + L-Glutamate <-> NADPH + NH3 + 2-Oxoglutarate + H+ | cytosol_0 | 1.4.1.3, 1.4.1.4 | fig|287.6620.peg.1096 | -
L-Glutamate:NADP+ oxidoreductase (transaminating) | NADP + 2 L-Glutamate <-> NADPH + 2-Oxoglutarate + L-Glutamine + H+ | cytosol_0 | 1.4.1.13 | fig|287.6620.peg.5954 and fig|287.6620.peg.5953 | -
L-Glutamine amidohydrolase | H2O + L-Glutamine -> NH3 + L-Glutamate | cytosol_0 | 3.5.1.2, 3.5.1.38, 6.3.5.4 | fig|287.6620.peg.4267 | -
Succinate-semialdehyde:NADP+ oxidoreductase | H2O + NADP + 4-Oxobutanoate -> NADPH + Succinate + 2 H+ | cytosol_0 | 1.2.1.16, 1.2.1.79 | fig|287.6620.peg.1682 or fig|287.6620.peg.6066 | -
Succinate-semialdehyde:NAD+ oxidoreductase | H2O + NAD + 4-Oxobutanoate -> NADH + Succinate + 2 H+ | cytosol_0 | 1.2.1.16, 1.2.1.24 | fig|287.6620.peg.1682 or fig|287.6620.peg.6066 | -
L-Citrulline:L-aspartate ligase (AMP-forming) | ATP + L-Aspartate + Citrulline <-> PPi + AMP + 2 H+ + L-Argininosuccinate | cytosol_0 | 6.3.4.5 | fig|287.6620.peg.2029 | -
2 Nomega L argininosuccinate arginine lyase fumarate forming | L-Argininosuccinate <-> L-Arginine + Fumarate | cytosol_0 | 4.3.2.1 | fig|287.6620.peg.6191 | -
L-Aspartate ammonia-lyase | L-Aspartate <-> NH3 + Fumarate | cytosol_0 | 3.5.1.38, 4.3.1.1 | fig|287.6620.peg.6363 | -
Carbon dioxide ammonia ligase ADP forming carbamate phosphorylating | H2O + 2 ATP + CO2 + NH3 <-> 2 ADP + Phosphate + 3 H+ + Carbamoylphosphate | cytosol_0 | 6.3.4.16, 6.3.4.16- | fig|287.6620.peg.5089 | -